One subsystem of Model Exported from COBRA Toolbox (ssbio/Treponema_pallidum_Nichols), a genome-scale metabolic model of an organism or community that the file does not name: 4 reactions and 3 genes.
The model file names no subsystems; reactions are grouped by the subsystem or pathway that their identifiers have in BiGG, VMH, KEGG or MetaCyc, so a group may be only a fragment of its pathway.

reaction | equation | compartment | EC | gene rule | PMID
UDP-N-acetylmuramate:L-alanine ligase (ADP-forming) | ATP + L-Alanine + UDP-MurNAc -> H+ + ADP + Phosphate + UDP-N-acetylmuramoyl-L-alanine | cytosol | 6.3.2.8 | TPANIC_RS01670 | -
UDP-N-acetylmuramoyl-L-alanine:D-glutamate ligase(ADP-forming) | ATP + UDP-N-acetylmuramoyl-L-alanine + D-Glutamate -> H+ + ADP + Phosphate + UDP-N-acetylmuramoyl-L-alanyl-D-glutamate | cytosol | 6.3.2.9 | TPANIC_RS04445 | -
glutamate racemase | L-Glutamate -> D-Glutamate | cytosol | 5.1.1.3 | TPANIC_RS01985 | -
glutamate racemase | D-Glutamate -> L-Glutamate | cytosol | 5.1.1.3 | TPANIC_RS01985 | -

Subsystem: D-Glutamine and D-glutamate metabolism